Fatty Acid Metabolism in an organism or community that the file does not name
Subsystem of lane122s000544_bin.1.s (franciscozorrilla/soil_auxo), a genome-scale metabolic model of an organism or community that the file does not name. It holds 4 reactions.
The model file names no subsystems; reactions are grouped by the subsystem or pathway that their identifiers have in BiGG, VMH, KEGG or MetaCyc, so a group may be only a fragment of its pathway.

reaction | equation | compartment | EC | gene rule | PMID
FAO11 | ATP + 8 CoA + 6 FAD + 7 H2O + Hexadecenoate (n-C16:1) + 7 NAD+ -> 8 Acetyl-CoA + AMP + 6 FADH2 + 7 H+ + 7 NADH + Diphosphate | cytosol | - | - | -
Fatty acid oxidation (n-C16:0) | ATP + 8 CoA + 7 FAD + 7 H2O + Hexadecanoate (n-C16:0) + 7 NAD+ -> 8 Acetyl-CoA + AMP + 7 FADH2 + 7 H+ + 7 NADH + Diphosphate | cytosol | - | - | -
Fatty acid oxidation (octadecanoate) | ATP + 9 CoA + 8 FAD + 8 H2O + 8 NAD+ + Octadecanoate (n-C18:0) -> 9 Acetyl-CoA + AMP + 8 FADH2 + 8 H+ + 8 NADH + Diphosphate | cytosol | - | - | -
PLCD | H2O + Phosphatidyl 1D myo inositol -> 1,2-Diacyl-sn-glycerol (dihexadecanoyl, n-C16:0) + H+ + 1D-myo-Inositol 1-phosphate | cytosol | - | - | -